SRR9275060.asm1 (Gibbons-Lab/2021_microbiome_course_data): Arginine and proline metabolism
Organism: an organism or community that the file does not name
37 reactions and 22 genes.
The model file names no subsystems; reactions are grouped by the subsystem or pathway that their identifiers have in BiGG, VMH, KEGG or MetaCyc, so a group may be only a fragment of its pathway.

- N-Acetyl-L-glutamate + ATP → N-Acetyl-L-glutamyl 5-phosphate + ADP in the cytosol. Acetylglutamate kinase (EC 2.7.2.8), encoded by k141_96_63.
- N-Acetyl-L-glutamate 5-semialdehyde + NADP+ + Phosphate ⇌ N-Acetyl-L-glutamyl 5-phosphate + H+ + NADPH in the cytosol. N-acetyl-g-glutamyl-phosphate reductase (EC 1.2.1.38), encoded by k141_146_21.
- N2-Acetyl-L-ornithine + 2-Oxoglutarate ⇌ N-Acetyl-L-glutamate 5-semialdehyde + L-Glutamate in the cytosol. Acetylornithine transaminase (EC 2.6.1.11), encoded by k141_146_20 or k141_157_19.
- ATP + L-Glutamate → ADP + L-Glutamate 5-phosphate in the cytosol. Glutamate 5-kinase (EC 2.7.2.11), encoded by k141_115_5 or k141_115_6.
- L-Glutamate 5-phosphate + H+ + NADPH → L-Glutamate 5-semialdehyde + NADP+ + Phosphate in the cytosol. Glutamate-5-semialdehyde dehydrogenase (EC 1.2.1.41), encoded by k141_115_6.
- L-Glutamate 5-semialdehyde → 1-Pyrroline-5-carboxylate + H2O + H+ in the cytosol. L-glutamate 5-semialdehyde dehydratase (spontaneous), spontaneous (no gene).
- 1-Pyrroline-5-carboxylate + 2 H2O + NAD+ → L-Glutamate + H+ + NADH in the cytosol. 1-pyrroline-5-carboxylate dehydrogenase (EC 1.2.1.88, 1.5.1.12), encoded by k141_180_31.
- 2-Oxoglutarate + Ornithine ⇌ L-Glutamate 5-semialdehyde + L-Glutamate in the cytosol. Ornithine transaminase (EC 2.6.1.13), encoded by k141_146_20 or k141_157_19.
- 1-Pyrroline-5-carboxylate + 2 H+ + NADPH → NADP+ + L-Proline in the cytosol. Pyrroline-5-carboxylate reductase (EC 1.5.1.2), encoded by k141_146_19.
- FAD + L-Proline → 1-Pyrroline-5-carboxylate + FADH2 + H+ in the cytosol. Proline dehydrogenase (EC 1.5.-.-, 1.5.99.8), encoded by k141_180_31.
- 1-Pyrroline-5-carboxylate + 2 H+ + NADH → NAD+ + L-Proline in the cytosol. Pyrroline-5-carboxylate reductase(nadh) (EC 1.5.1.2, 1.5.99.8), encoded by k141_146_19.
- L-Proline + Ubiquinone-8 → 1-Pyrroline-5-carboxylate + H+ + Ubiquinol-8 in the cytosol. Proline dehydrogenase (q8), encoded by k141_180_31.
- L-Glutamate 5-phosphate + H+ + NADH → L-Glutamate 5-semialdehyde + NAD+ + Phosphate in the cytosol. Glutamate 5 semialdehyde dehydrogenase (EC 1.2.1.41), encoded by k141_115_6.
- H2O + L-Prolinylglycine → Glycine + L-Proline in the cytosol. Aminopeptidase (pro-gly), encoded by k141_111_78 or k141_93_32.
- L-Arginine + H+ → Agmatine + CO2 in the periplasm. Arginine decarboxylase (EC 4.1.1.19), encoded by k141_96_64.
- 2 ATP + L-Glutamine + H2O + Bicarbonate → 2 ADP + Carbamoyl phosphate + L-Glutamate + 2 H+ + Phosphate in the cytosol. Carbamoyl-phosphate synthase (glutamine-hydrolysing) (EC 6.3.5.5), encoded by k141_143_161 or k141_143_162 or k141_176_36 or (k141_143_161 and k141_143_162) or (k141_143_162 and k141_176_36).
- Carbamoyl phosphate + Ornithine ⇌ L-Citrulline + H+ + Phosphate in the cytosol. Ornithine carbamoyltransferase (EC 2.1.3.3), encoded by k141_115_7.
- L-Aspartate + ATP + L-Citrulline → AMP + N(omega)-(L-Arginino)succinate + H+ + Diphosphate in the cytosol. Argininosuccinate synthase (EC 6.3.4.5), encoded by k141_146_22 or k141_99_4.
- N(omega)-(L-Arginino)succinate ⇌ L-Arginine + Fumarate in the cytosol. Argininosuccinate lyase (EC 4.3.2.1), encoded by k141_99_4.
- L-Arginine + H+ → Agmatine + CO2 in the cytosol. Arginine decarboxylase (EC 4.1.1.19), encoded by k141_96_64.
- L-Arginine + Pyruvate ⇌ 2-Oxoarginine + L-Alanine in the cytosol. L Arginine pyruvate transaminase (EC 2.6.1.84), encoded by k141_110_21.
- 5-Methylthio-D-ribose + ATP → 5-Methylthio-5-deoxy-D-ribose 1-phosphate + ADP + H+ in the cytosol. 5-methylthioribose kinase (EC 2.7.1.100), no gene assigned.
- 5-Methylthio-5-deoxy-D-ribose 1-phosphate ⇌ 5-Methylthio-5-deoxy-D-ribulose 1-phosphate in the cytosol. 5-methylthioribose-1-phosphate isomerase (EC 5.3.1.23), no gene assigned.
- 5-Methylthio-5-deoxy-D-ribulose 1-phosphate → 2,3-diketo-5-methylthio-1-phosphopentane + H2O in the cytosol. 5-Methylthio-5-deoxy-D-ribulose 1-phosphate dehydratase (EC 4.2.1.109), no gene assigned.
- 2-Oxoglutarate + Putrescine → 4-Aminobutanal + L-Glutamate in the cytosol. Putrescine Transaminase (EC 2.6.1.29, 2.6.1.82), encoded by k141_101_50.
- 4-Aminobutanal + H2O + NAD+ → 4-Aminobutanoate + 2 H+ + NADH in the cytosol. Aminobutyraldehyde dehydrogenase (EC 1.2.1.-, 1.2.1.19, 1.2.1.3), encoded by k141_151_116.
- 4-Aminobutanoate + 2-Oxoglutarate → L-Glutamate + Succinic semialdehyde in the cytosol. 4-aminobutyrate transaminase (EC 2.6.1.19), encoded by k141_101_50 or k141_157_19.
- H2O + NAD+ + Succinic semialdehyde → 2 H+ + NADH + Succinate in the cytosol. Succinate-semialdehyde dehydrogenase (NAD) (EC 1.2.1.16, 1.2.1.24), encoded by k141_151_116.
- H2O + NADP+ + Succinic semialdehyde → 2 H+ + NADPH + Succinate in the cytosol. Succinate-semialdehyde dehydrogenase (NADP) (EC 1.2.1.16, 1.2.1.79), encoded by k141_151_116 or k141_180_31.
- 2-Oxoglutarate + L erythro 4 Hydroxyglutamate → 4 Hydroxy 2 oxoglutarate + L-Glutamate in the cytosol. L erythro 4 Hydroxyglutamate2 oxoglutarate aminotransferase (EC 2.6.1.23), encoded by k141_0_49 or k141_110_21 or k141_143_21.
- L 1 Pyrroline 3 hydroxy 5 carboxylate + 2 H+ + NADH → Trans 4 Hydroxy L proline + NAD+ in the cytosol. L hydroxyproline reductase  NAD (EC 1.5.1.12, 1.5.1.2), encoded by k141_146_19.
- L 1 Pyrroline 3 hydroxy 5 carboxylate + 2 H+ + NADPH ⇌ Trans 4 Hydroxy L proline + NADP+ in the cytosol. L hydroxyproline reductase  NADP (EC 1.5.1.12, 1.5.1.2), encoded by k141_146_19.
- Trans 4 Hydroxy L proline + NAD+ ⇌ L 1 Pyrroline 3 hydroxy 5 carboxylate + 2 H+ + NADH in the cytosol. Trans-4-Hydroxy-L-proline:NAD+ 5-oxidoreductase Arginine and proline metabolism EC:1.5.1.2 (EC 1.5.1.12), encoded by k141_146_19 or k141_180_31.
- L 1 Pyrroline 3 hydroxy 5 carboxylate + 2 H2O + NAD+ → L erythro 4 Hydroxyglutamate + H+ + NADH in the cytosol. L-1-pyrroline-3-hydroxy-5-carboxylate dehydrogenase (EC 1.2.1.88, 1.5.1.12), encoded by k141_180_31.
- L 1 Pyrroline 3 hydroxy 5 carboxylate + NADH + 2 H+ → Trans 4 Hydroxy L proline + NAD+ in the cytosol. PY5CCR, encoded by k141_146_19.
- L 1 Pyrroline 3 hydroxy 5 carboxylate + NADPH + 2 H+ → Trans 4 Hydroxy L proline + NADP+ in the cytosol. PY5CCR2, encoded by k141_146_19.
- L 1 Pyrroline 3 hydroxy 5 carboxylate + 2 H2O + NADP+ → L erythro 4 Hydroxyglutamate + H+ + NADPH in the cytosol. PY5CDHE, encoded by k141_180_31.

Genes: k141_101_50, k141_157_19, k141_151_116, k141_96_63, k141_146_20, k141_146_21, k141_111_78, k141_93_32, k141_96_64, k141_99_4, k141_146_22, k141_110_21, k141_143_161, k141_143_162, k141_176_36, k141_0_49, k141_143_21, k141_115_6, k141_115_5, k141_146_19, k141_180_31, k141_115_7